Cysteine and methionine metabolism in Saccharomyces cerevisiae S288C
Subsystem of The Consensus Genome-Scale Metabolic Model of Yeast (hongzhonglu/digital_cell_course), a genome-scale metabolic model of Saccharomyces cerevisiae S288C. It holds 22 reactions and 23 genes.

reaction | equation | compartment | EC | gene rule | PMID
5'-methylthioadenosine phosphorylase | 5'-S-methyl-5'-thioadenosine + phosphate -> adenine + S-methyl-5-thio-alpha-D-ribose 1-phosphate | cytoplasm | 2.4.2.28 | MEU1 | 14506228
5-methylthioribose-1-phosphate isomerase | S-methyl-5-thio-alpha-D-ribose 1-phosphate <-> S-methyl-5-thio-D-ribulose 1-phosphate | cytoplasm | - | MRI1 | 14506228
5-methylthio-5-deoxy-D-ribulose 1-phosphate dehydratase | S-methyl-5-thio-D-ribulose 1-phosphate -> 5-(methylsulfanyl)-2,3-dioxopentyl phosphate + H2O | cytoplasm | - | MDE1 | 14506228
2,3-diketo-5-methylthio-1-phosphopentane degradation reaction | 5-(methylsulfanyl)-2,3-dioxopentyl phosphate + 3 H2O -> 4-methylthio-2-oxobutanoate + formate + 6 H+ + phosphate | cytoplasm | 1.13.11.54, 3.1.3.77 | UTR4 and ADI1 | 14506228
2-keto-4-methylthiobutyrate transamination | 4-methylthio-2-oxobutanoate + L-glutamate -> 2-oxoglutarate + L-methionine | cytoplasm | - | BAT1 or BAT2 or ARO8 or ARO9 | 14506228
2-aminobutanoate:2-oxoglutarate aminotransferase | 2-oxobutanoate + L-glutamate <-> 2-oxoglutarate + 2-aminobutanoate | cytoplasm | 2.6.1.42 | - | -
methionine adenosyltransferase | ATP + H2O + L-methionine -> diphosphate + phosphate + S-adenosyl-L-methionine | cytoplasm | 2.5.1.6 | SAM2 or SAM1 | 194884
homocysteine S-methyltransferase | L-homocysteine + S-adenosyl-L-methionine -> H+ + L-methionine + S-adenosyl-L-homocysteine | cytoplasm | 2.1.1.10 | MHT1 or SAM4 | 11013242
N-Acyl-Aliphatic-L-Amino Acid Amidohydrolase | H2O + N(alpha)-acetyl-L-methionine <-> acetate + L-methionine | cytoplasm | 3.5.1.14 | - | -
adenosylhomocysteinase | H2O + S-adenosyl-L-homocysteine -> adenosine + L-homocysteine | cytoplasm | 3.3.1.1 | SAH1 | 15556636
5-methyltetrahydropteroyltriglutamate-homocysteine S-methyltransferase | 5-methyltetrahydropteroyltri-L-glutamic acid + L-homocysteine -> L-methionine + tetrahydropteroyltri-L-glutamic acid | cytoplasm | 2.1.1.14 | MET6 | 3542720
methionine synthase | 5-methyltetrahydrofolate + L-homocysteine -> L-methionine + THF | cytoplasm | 2.1.1.14 | MET6 | 16083849
O4-succinyl-L-homoserine:hydrogen sulfide S-(3-amino-3-carboxypropyl)transferase; O-succinyl-L-homoserine succinate-lyase (adding hydrogen sulfide) | hydrogen sulfide + O-succinyl-L-homoserine <-> L-homocysteine + succinate | cytoplasm | 2.5.1.-, 2.5.1.48 | STR2 or HSU1 or YML082W | -
O-succinylhomoserine lyase (L-cysteine) | L-cysteine + O-succinyl-L-homoserine <-> H+ + L-cystathionine + succinate | cytoplasm | 4.4.1.1 | HSU1 or YML082W or CYS3 | 8511969
cystathionine g-lyase | H2O + L-cystathionine -> 2-oxobutanoate + ammonium + L-cysteine | cytoplasm | 4.4.1.1 | CYS3 | 1577698
Amino-Acid N-Acetyltransferase | CoA + H+ + N-acetyl-L-cysteine <-> acetyl-CoA + L-cysteine | cytoplasm | - | - | -
homoserine O-trans-acetylase | acetyl-CoA + L-homoserine -> CoA + O-acetyl-L-homoserine | cytoplasm | 2.3.1.31 | MET2 | 16232856
O-acetylhomoserine (thiol)-lyase | hydrogen sulfide + O-acetyl-L-homoserine -> acetate + L-homocysteine | cytoplasm | 2.5.1.47, 2.5.1.49 | MET17 | 15042590
O-Succinyl-L-homoserine succinate-lyase (deaminating; 2-oxobutanoate-forming) | H2O + O-succinyl-L-homoserine -> 2-oxobutanoate + ammonium + H+ + succinate | cytoplasm | 2.5.1.48 | HSU1 or YML082W | -
Iron sulfur cluster assembly protein 2, mitochondrial (Iron sulfur cluster scaffold protein 2) | S-sulfanyl-[L-cysteine desulfurase] + [disordered-form [Fe-S] cluster scaffold protein] -> S-sulfanyl-[cysteine desulfurase]-[disordered-form scaffold protein] complex | mitochondrion | - | ISU2 or ISU1 | -
3-Sulfino-L-alanine 4-carboxy-lyase | H2O + 3-sulfino-L-alanine -> H+ + L-alanine + sulphite | cytoplasm | 3.13.1.- | - | -
L-cysteate bisulfite-lyase (deaminating) | H2O + L-cysteate -> ammonium + H+ + pyruvate + sulphite | cytoplasm | 4.4.1.25 | - | -